One subsystem of Lactobacillus bombicola strain R-53102 (Tjmoutinho/Lactobacillus), a genome-scale metabolic model of Lactobacillus bombicola: 10 reactions and 6 genes.
The model file names no subsystems; reactions are grouped by the subsystem or pathway that their identifiers have in BiGG, VMH, KEGG or MetaCyc, so a group may be only a fragment of its pathway.

1. L-ornithine carboxy-lyase (putrescine-forming), EC 4.1.1.17
   Ornithine + H+ → CO2 + Putrescine  (cytosol)
   Genes: 1505723_._3_._peg_._967

2. L-glutamate 5-semialdehyde dehydratase (spontaneous)
   L-Glutamate5-semialdehyde → H2O + H+ + 1-Pyrroline-5-carboxylate  (cytosol)

3. gamma-glutamyl-gamma aminobutyric acid dehydrogenase, EC 1.2.1.-
   H2O + NADP + gamma-glutamyl-gamma-butyraldehyde → NADPH + 2 H+ + gamma-Glutamyl-GABA  (cytosol)
   Genes: 1505723_._3_._peg_._961

4. L-Arginine iminohydrolase, EC 3.5.3.6
   H2O + L-Arginine → NH3 + Citrulline  (cytosol)
   Genes: 1505723_._3_._peg_._1175 or 1505723_._3_._peg_._1175

5. L-ornithine ammonia-lyase (cyclizing; L-proline-forming), EC 4.3.1.12
   Ornithine ⇌ NH3 + L-Proline  (cytosol)
   Genes: 1505723_._3_._peg_._1613

6. carbamoyl-phosphate:N2-acetyl-L-ornithine carbamoyltransferase, EC 2.1.3.9
   Carbamoylphosphate + N-Acetylornithine → Phosphate + H+ + N-Acetyl-L-citrulline  (cytosol)
   Genes: 1505723_._3_._peg_._805

7. 4-aminobutanal:NAD+ 1-oxidoreductase, EC 1.2.1.-, 1.2.1.19, 1.2.1.3
   H2O + NAD + 4-Aminobutanal → NADH + 2 H+ + GABA  (cytosol)
   Genes: 1505723_._3_._peg_._961

8. rxn05126, EC 1.2.1.-
   H2O + NAD + gamma-glutamyl-gamma-butyraldehyde → NADH + 2 H+ + gamma-Glutamyl-GABA  (cytosol)
   Genes: 1505723_._3_._peg_._961

9. N2-succinyl-L-arginine iminohydrolase (decarboxylating), EC 2.6.1.69, 3.5.3.23
   2 H2O + 2 H+ + N2-Succinyl-L-arginine → CO2 + 2 NH3 + N2-Succinyl-L-ornithine  (cytosol)
   Genes: 1505723_._3_._peg_._1175

10. Carbamoyl-phosphate:L-ornithine carbamoyltransferase, EC 2.1.3.3
   Ornithine + Carbamoylphosphate → Phosphate + H+ + Citrulline  (cytosol)
   Genes: 1505723_._3_._peg_._1176

Subsystem: Arginine and proline metabolism